76123.5 (emmamglass/PATHGENN): Propanoate metabolism
Organism: Hoylesella enoeca
5 reactions and 5 genes.
The model file names no subsystems; reactions are grouped by the subsystem or pathway that their identifiers have in BiGG, VMH, KEGG or MetaCyc, so a group may be only a fragment of its pathway.
Identifiers like peo:AS203_10190 are KEGG genes, often of other species, which seem to stand in for this genome's matching genes.

1. 2-Oxobutanoate formate lyase (rxn35425_c), EC 2.3.1.-, 2.3.1.54
   2-Oxobutyrate + CoA <=> Propionyl-CoA + Formate  (cytosol)
   Genes: peo:AS203_10190

2. Propionyladenylate:Coa Propionyltransferase (rxn35424_c), EC 6.2.1.1, 6.2.1.17
   CoA + Propionyladenylate <=> AMP + H+ + Propionyl-CoA  (cytosol)
   Genes: peo:AS203_10870 or rch:RUM_09930

3. PTAALT-RXN (rxn28107_c), EC 2.3.1.-, 2.3.1.222, 2.3.1.8
   Phosphate + Propionyl-CoA <=> CoA + Propionyl phosphate  (cytosol)
   Genes: peo:AS203_00185

4. ATP:propanoate phosphotransferase (rxn28091_c), EC 2.7.2.1, 2.7.2.15
   Propionate + ATP <=> Propionyl phosphate + ADP  (cytosol)
   Genes: peo:AS203_00190

5. ATP:propanoate adenyltransferase (rxn35418_c), EC 6.2.1.1, 6.2.1.17
   ATP + Propionate => Propionyladenylate + PPi  (cytosol)
   Genes: peo:AS203_10870 or rch:RUM_09930